Pathway: Biotin metabolism - Mycobacterium tuberculosis variant bovis BCG Mexico
KEGG pathway mbm00780
Organism: Mycobacterium tuberculosis variant bovis BCG Mexico (Prokaryotes > Bacteria > Actinomycetota > Mycobacterium)
Genes are placed on KEGG's reference pathway by orthology. The organism may not use every step.
Class: Metabolism > Metabolism of cofactors and vitamins

Biotin (vitamin H or vitamin B7) is the essential cofactor of biotin-dependent carboxylases, such as pyruvate carboxylase and acetyl-CoA carboxylase. Mammals cannot synthesize biotin, while in bacteria, fungi, and plants it is synthesized from pimelate thioester through different pathways. In E. coli and many organisms, pimelate thioester is derived from malonyl-ACP. The pathway starts with the methylation to malonyl-ACP methyl ester, followed by the fatty acid chain elongation cycle to form pimeloyl-ACP methyl ester, which is then demethylated to form pimeloyl-ACP. Pimeloyl-ACP is converted to biotin through the final four steps in the biotin bicyclic ring assembly, which are conserved among biotin-producing organisms. In B. subtilis, biotin is derived from pimeloyl-ACP formed by oxidative cleavage of long-chain acyl-ACPs. Some bacteria synthesize biotin from pimeloyl-CoA derived from pimelate. Biotin is covalently attached to biotin-dependent carboxylase by biotin protein ligase, also known as holocarboxylase synthase in mammals, to form an active holocarboxylase. After degradation of the biotinylated carboxylase into biocytin, it is further degraded by biotinidase to release free biotin, which is recycled in holocarboxylase synthesis. Biotin is catabolized by beta-oxidation of the valeric acid side chain or oxidation of sulfur in the heterocyclic ring.

## Biotin biosynthesis, pimeloyl-ACP/CoA => biotin (module M00123, complete in this genome)
(1) Pimeloyl-[acyl-carrier protein] => 8-Amino-7-oxononanoate. Pimeloyl-[acyl-carrier protein] + L-Alanine <=> 8-Amino-7-oxononanoate + Acyl-carrier protein + CO2 (R10124, EC 2.3.1.47). Catalysed by 8-amino-7-oxononanoate synthase: bioF2 (BCGMEX_0033), bioF1 (BCGMEX_1594).
(2) New starting compound: Pimeloyl-CoA => 8-Amino-7-oxononanoate. Pimeloyl-CoA + L-Alanine <=> 8-Amino-7-oxononanoate + CoA + CO2 (R03210, EC 2.3.1.47). Catalysed by 8-amino-7-oxononanoate synthase: bioF2, bioF1.
(3) 8-Amino-7-oxononanoate => 7,8-Diaminononanoate. S-Adenosyl-L-methionine + 8-Amino-7-oxononanoate <=> S-Adenosyl-4-methylthio-2-oxobutanoate + 7,8-Diaminononanoate (R03231, EC 2.6.1.62). Catalysed by adenosylmethionine---8-amino-7-oxononanoate aminotransferase: bioA (BCGMEX_1593).
(4) 7,8-Diaminononanoate => Dethiobiotin. ATP + 7,8-Diaminononanoate + CO2 <=> ADP + Orthophosphate + Dethiobiotin (R03182, EC 6.3.3.3). Catalysed by dethiobiotin synthetase: bioD (BCGMEX_1595).
(5) Dethiobiotin => Biotin. Dethiobiotin + Sulfur donor + 2 S-Adenosyl-L-methionine + 2 e- + 2 H+ <=> Biotin + 2 L-Methionine + 2 5'-Deoxyadenosine (R01078, EC 2.8.1.6). Catalysed by biotin synthase: bioB (BCGMEX_1599).

## Further reactions
- Malonyl-[acp] methyl ester => 3-Ketoglutaryl-[acp] methyl ester. Malonyl-[acp] methyl ester + Malonyl-[acyl-carrier protein] <=> 3-Ketoglutaryl-[acp] methyl ester + CO2 + Acyl-carrier protein (R10115, EC 2.3.1.179). Catalysed by 3-oxoacyl-[acyl-carrier-protein] synthase II: pks6a (BCGMEX_0414).
- 3-Ketoglutaryl-[acp] methyl ester => 3-Hydroxyglutaryl-[acp] methyl ester. 3-Ketoglutaryl-[acp] methyl ester + NADPH + H+ <=> 3-Hydroxyglutaryl-[acp] methyl ester + NADP+ (R10116, EC 1.1.1.100). Catalysed by 3-oxoacyl-[acyl-carrier protein] reductase: fabG4 (BCGMEX_0249c), fabG (BCGMEX_1384).
- Glutaryl-[acp] methyl ester => 3-Ketopimeloyl-[acp] methyl ester. Glutaryl-[acp] methyl ester + Malonyl-[acyl-carrier protein] <=> 3-Ketopimeloyl-[acp] methyl ester + CO2 + Acyl-carrier protein (R10119, EC 2.3.1.179). Catalysed by 3-oxoacyl-[acyl-carrier-protein] synthase II: pks6a.
- 3-Ketopimeloyl-[acp] methyl ester => 3-Hydroxypimeloyl-[acp] methyl ester. 3-Ketopimeloyl-[acp] methyl ester + NADPH + H+ <=> 3-Hydroxypimeloyl-[acp] methyl ester + NADP+ (R10120, EC 1.1.1.100). Catalysed by 3-oxoacyl-[acyl-carrier protein] reductase: fabG4, fabG.
- 8-Amino-7-(carboxyamino)nonanoate => Dethiobiotin. 8-Amino-7-(carboxyamino)nonanoate + ATP <=> Dethiobiotin + ADP + Orthophosphate (R12934, EC 6.3.3.3). Catalysed by dethiobiotin synthetase: bioD.
- Biotin => Biotinyl-5'-AMP. ATP + Biotin <=> Diphosphate + Biotinyl-5'-AMP (R01074, EC 6.3.4.15). Catalysed by BirA family transcriptional regulator, biotin operon repressor / biotin---[acetyl-CoA-carboxylase] ligase: birA (BCGMEX_3306c).
- Biotinyl-5'-AMP => Holo-[carboxylase]. Biotinyl-5'-AMP + Apo-[carboxylase] <=> AMP + Holo-[carboxylase] (R05145, EC 6.3.4.15). Catalysed by BirA family transcriptional regulator, biotin operon repressor / biotin---[acetyl-CoA-carboxylase] ligase: birA.
- Biotin sulfoxide => Biotin. Biotin sulfoxide + NADPH + H+ <=> Biotin + NADP+ + H2O (R10127, EC 1.-.-.-). Catalysed by biotin/methionine sulfoxide reductase: bisC (BCGMEX_1475).

## Modules complete in this genome
- Biotin biosynthesis, pimeloyl-ACP/CoA => biotin (M00123)
